Path2Models BMID000000142387: Sulfur metabolism
Organism: Spirochaeta africana (strain ATCC 700263 / DSM 8902 / Z-7692)
6 reactions and 6 genes.
The model assigns no subsystems; reactions are grouped by the KEGG pathway of their KEGG reaction, so a group may be only a fragment of its pathway. Arrows are two-way because the pipeline did not curate directions.

- acetate + L-cysteine zwitterion <-> O-acetyl-L-serine zwitterion + hydrogen sulfide in the intracellular. O3-acetyl-L-serine:hydrogen-sulfide 2-amino-2-carboxyethyltransferase (EC 2.5.1.47, 2.5.1.49, 2.5.1.65, 4.2.99.8), encoded by Spiaf_2045 or Spiaf_2449.
- CoA + O-acetyl-L-serine zwitterion <-> acetyl-CoA(4-) + L-serine in the intracellular. acetyl-CoA:L-serine O-acetyltransferase (EC 2.3.1.30), encoded by Spiaf_0212.
- O-succinyl-L-homoserinate(1-) + hydrogen sulfide <-> homocysteine zwitterion + succinate(2-) in the intracellular. O4-succinyl-L-homoserine:hydrogen sulfide S-(3-amino-3-carboxypropyl)transferase (EC 2.5.1.-, 2.5.1.48, 4.2.99.9), encoded by Spiaf_2450.
- CoA + O-succinyl-L-homoserinate(1-) <-> L-homoserine zwitterion + succinyl-CoA(5-) in the intracellular. Succinyl-CoA:L-homoserine O-succinyltransferase (EC 2.3.1.46), encoded by Spiaf_0444.
- H2O + 3'-phosphoadenosine-5'-phosphosulfate <-> adenosine 5'-phosphosulfate + phosphate in the intracellular. 3'-Phospho-5'-adenylyl sulfate 3'-phosphohydrolase (EC 3.1.3.7), encoded by Spiaf_0967.
- H(+) + 3'-phosphoadenosine-5'-phosphosulfate + ADP <-> adenosine 5'-phosphosulfate + ATP in the intracellular. ATP:adenylylsulfate 3'-phosphotransferase (EC 2.7.1.25), encoded by Spiaf_0967.

Genes: Spiaf_2450, Spiaf_2045, Spiaf_2449, Spiaf_0212, Spiaf_0444, Spiaf_0967